Pathway: Lysine degradation - Methanosarcina sp. MTP4
KEGG pathway metm00310
Organism: Methanosarcina sp. MTP4 (Prokaryotes > Archaea > Methanobacteriota > Methanosarcina)
Derived from the reference map by orthology, which does not show that the pathway is active here.
Class: Metabolism > Amino acid metabolism

[Reactions]
* 5-Oxopentanoate <=> Glutarate. 5-Oxopentanoate + NAD+ + H2O <=> Glutarate + NADH + H+ (R02401, EC 1.2.1.20). Catalysed by succinate-semialdehyde dehydrogenase / glutarate-semialdehyde dehydrogenase: MSMTP_2149.
* Acetoacetyl-CoA => Acetyl-CoA. 2 Acetyl-CoA <=> CoA + Acetoacetyl-CoA (R00238, EC 2.3.1.9). Catalysed by acetyl-CoA C-acetyltransferase: MSMTP_0480.
* L-Lysine <=> D-Lysine (R00460, EC 5.1.1.10). Catalysed by amino-acid racemase: MSMTP_1214.
* L-Lysine <=> (3S)-3,6-Diaminohexanoate (R00461, EC 5.4.3.2). Catalysed by lysine 2,3-aminomutase: MSMTP_0453.

[Compounds on the reference map, across all species]
Acetyl-CoA; 2-Oxoglutarate; Glycine; Succinate; L-Lysine; Thiamin diphosphate; Butanoyl-CoA; Acetoacetate; 2-Oxoadipate; Acetoacetyl-CoA; L-Pipecolate; 5-Aminopentanoate; N6-(L-1,3-Dicarboxypropyl)-L-lysine; (S)-2,3,4,5-Tetrahydropyridine-2-carboxylate; Carnitine; Glutarate; Glutaryl-CoA; D-Lysine; Crotonoyl-CoA; L-2-Aminoadipate; 5-Aminopentanamide; (R)-2-Hydroxyglutarate; (3S)-3,6-Diaminohexanoate; (S)-3-Hydroxybutanoyl-CoA; 4-Trimethylammoniobutanal; 4-Trimethylammoniobutanoate; (3S,5S)-3,5-Diaminohexanoate; Procollagen 5-hydroxy-L-lysine; (3S)-3-Hydroxy-N6,N6,N6-trimethyl-L-lysine; Cadaverine; Protein lysine; N6-Acetyl-L-lysine; 5-Acetamidopentanoate; (S)-2-Hydroxyglutarate; 6-Amino-2-oxohexanoate; 5-Oxopentanoate; 5-Phosphooxy-L-lysine; (S)-5-Amino-3-oxohexanoic acid; N6,N6,N6-Trimethyl-L-lysine; D-Lysopine; L-2-Aminoadipate 6-semialdehyde; Delta1-Piperideine-2-carboxylate; 5-(D-Galactosyloxy)-L-lysine-procollagen; (2R,5S)-2,5-Diaminohexanoate; L-3-Aminobutyryl-CoA; Protein N6-methyl-L-lysine; Protein N6,N6-dimethyl-L-lysine; Protein N6,N6,N6-trimethyl-L-lysine; 6-Acetamido-2-oxohexanoate; 2-Amino-5-oxohexanoate; [Dihydrolipoyllysine-residue succinyltransferase] S-glutaryldihydrolipoyllysine; 5-Aminopentanal; Enzyme N6-(lipoyl)lysine; Enzyme N6-(dihydrolipoyl)lysine; L-Hydroxylysine; 4-Carboxy-1-hydroxybutyryl-ThPP

[Related pathways]
* Citrate cycle (TCA cycle); Lysine biosynthesis; Biotin metabolism
